De Novo Triacylglycerol Biosynthesis TG(i-24:0/a-17:0/a-21:0) (SMP0042901, PW043805)

Organism: Homo sapiens
Category: Metabolite Pathway / Metabolic

Summary:
A triglyceride (TG, triacylglycerol, TAG, or triacylglyceride) is an ester derived from glycerol and three fatty acids. Triglycerides are the main constituents of body fat in humans and other animals, as well as vegetable fat. They are also present in the blood to enable the bidirectional transference of adipose fat and blood glucose from the liver, and are a major component of human skin oils. (Wikipedia) De novo biosynthesis of triglycerides is also known as the phosphatidic acid pathway, and it is mainly associated with the liver and adipose tissue. All membrane-localized enzymes are coloured dark green in the image. First, dihydroxyacetone phosphate (or glycerone phosphate) from glycolysis is used by the cytosolic enzyme glycerol-3-phosphate dehydrogenase [NAD(+)] to synthesize sn-glycerol 3-phosphate. Second, the mitochondrial outer membrane enzyme glycerol-3-phosphate acyltransferase esterifies an acyl-group to the sn-1 position of sn-glycerol 3-phosphate to form 1-acyl-sn-glycerol 3-phosphate (lysophosphatidic acid or LPA). The next three steps are localized to the endoplasmic reticulum membrane. The enzyme 1-acyl-sn-glycerol-3-phosphate acyltransferase converts LPA into phosphatidic acid (1,2-diacyl-sn-glycerol 3-phosphate) by esterifying an acyl-group to the sn-2 position of the glycerol backbone. Next, magnesium-dependent phosphatidate phosphatase catalyzes the conversion of phosphatidic acid into diacylglycerol. Last, the enzyme diacylglycerol O-acyltransferase synthesizes triacylglycerol from diacylglycerol and a fatty acyl-CoA.

Reactions:
1. NADH + Dihydroxyacetone phosphate + Hydrogen Ion => NAD + Glycerol 3-phosphate; catalysed by Glycerol-3-phosphate dehydrogenase [NAD(+)], cytoplasmic (GPD1)
2. Isotetracosanoyl-CoA + Glycerol 3-phosphate => Coenzyme A + LPA(i-24:0/0:0); catalysed by Glycerol-3-phosphate acyltransferase 1, mitochondrial (GPAM)
3. Anteisoheptadecanoyl-CoA + LPA(i-24:0/0:0) => Coenzyme A + PA(i-24:0/a-17:0); catalysed by 1-acyl-sn-glycerol-3-phosphate acyltransferase alpha (AGPAT1)
4. Water + PA(i-24:0/a-17:0) => DG(i-24:0/a-17:0/0:0) + Phosphate; catalysed by Phosphatidate phosphatase LPIN1 (LPIN1)
5. Anteisoheneicosanoyl-CoA + DG(i-24:0/a-17:0/0:0) => Coenzyme A + TG(i-24:0/a-17:0/a-21:0); catalysed by Diacylglycerol O-acyltransferase 1 (DGAT1)

Linked pathways:
Glycolysis via Dihydroxyacetone phosphate

Proteins:
Glycerol-3-phosphate acyltransferase 1, mitochondrial (GPAM, Q9HCL2); Glycerol-3-phosphate dehydrogenase [NAD(+)], cytoplasmic (GPD1, P21695); 1-acyl-sn-glycerol-3-phosphate acyltransferase alpha (AGPAT1, Q99943); Diacylglycerol O-acyltransferase 1 (DGAT1, O75907); Phosphatidate phosphatase LPIN1 (LPIN1, Q14693)

Metabolites:
Anteisoheneicosanoyl-CoA; Anteisoheptadecanoyl-CoA; Coenzyme A; DG(i-24:0/a-17:0/0:0); Dihydroxyacetone phosphate; Glycerol 3-phosphate; Hydrogen Ion; Isotetracosanoyl-CoA; LPA(i-24:0/0:0); NAD; NADH; PA(i-24:0/a-17:0); Phosphate; TG(i-24:0/a-17:0/a-21:0); Water

References:
PMID 18238778, PMID 21873652, PMID 16214399, PMID 8944226, PMID 24549054, PMID 7772607, PMID 14702039, PMID 17974005